One subsystem of Path2Models BMID000000140727, a genome-scale metabolic model of Aminobacterium colombiense (strain DSM 12261 / ALA-1): 8 reactions and 5 genes.
The model assigns no subsystems; reactions are grouped by the KEGG pathway of their KEGG reaction, so a group may be only a fragment of its pathway. Arrows are two-way because the pipeline did not curate directions.

1. Biotinyl-5'-AMP:apo-[carboxylase] ligase (AMP-forming), EC 6.3.4.10, 6.3.4.11, 6.3.4.15, 6.3.4.9
   H(+) + AMP + Holo-[carboxylase] ⇌ biotinyl-5'-AMP + Apo-[carboxylase]  (intracellular)
   Genes: AMICO_RS00190 [Amico_0039]

2. biotin:CoA ligase (AMP-forming), EC 6.2.1.11, 6.3.4.10, 6.3.4.11, 6.3.4.15, 6.3.4.9
   H(+) + ATP + biotin ⇌ diphosphate(3-) + biotinyl-5'-AMP  (intracellular)
   Genes: AMICO_RS00190 [Amico_0039]

3. 3-hydroxyglutaryl-[acp]-methyl-ester:NADP+ oxidoreductase, EC 1.1.1.100
   H(+) + NADPH + 3-Ketoglutaryl-[acp] methyl ester ⇌ NADP(+) + 3-Hydroxyglutaryl-[acp] methyl ester  (intracellular)
   Genes: fabG [Amico_1063] or AMICO_RS09565 [Amico_1881]

4. 3-hydroxyglutaryl-[acp]-methyl-ester hydro-lyase, EC 4.2.1.59
   H2O + Enoylglutaryl-[acp] methyl ester ⇌ 3-Hydroxyglutaryl-[acp] methyl ester  (intracellular)
   Genes: fabZ [Amico_1503]

5. 3-hydroxypimeloyl-[acp]-methyl-ester:NADP+ oxidoreductase, EC 1.1.1.100
   H(+) + NADPH + 3-Ketopimeloyl-[acp] methyl ester ⇌ NADP(+) + 3-Hydroxypimeloyl-[acp] methyl ester  (intracellular)
   Genes: fabG [Amico_1063] or AMICO_RS09565 [Amico_1881]

6. 3-hydroxypimeloyl-[acp]-methyl-ester hydro-lyase, EC 4.2.1.59
   H2O + Enoylpimeloyl-[acp] methyl ester ⇌ 3-Hydroxypimeloyl-[acp] methyl ester  (intracellular)
   Genes: fabZ [Amico_1503]

7. glutaryl-[acp]-methyl-ester:malonyl-[acyl-carrier protein] C-acyltransferase (decarboxylating), EC 2.3.1.179, 2.3.1.41
   CO(2) + holo-[acyl-carrier protein] + 3-Ketopimeloyl-[acp] methyl ester ⇌ carboxyacetyl-[acyl-carrier protein] + Glutaryl-[acp] methyl ester  (intracellular)
   Genes: fabF [Amico_1061]

8. malonyl-[acyl-carrier protein]-methyl-ester:malonyl-[acyl-carrier protein] C-acyltransferase, EC 2.3.1.179, 2.3.1.41
   CO(2) + holo-[acyl-carrier protein] + 3-Ketoglutaryl-[acp] methyl ester ⇌ carboxyacetyl-[acyl-carrier protein] + Malonyl-[acp] methyl ester  (intracellular)
   Genes: fabF [Amico_1061]

Genes: AMICO_RS00190, fabG, AMICO_RS09565, fabZ, fabF

Subsystem: Biotin metabolism